Peptidoglycan biosynthesis in Fusobacterium vincentii ChDC F8
Subsystem of 1307427.5 (emmamglass/PATHGENN), a genome-scale metabolic model of Fusobacterium vincentii ChDC F8. It holds 6 reactions and 8 genes.
The model file names no subsystems; reactions are grouped by the subsystem or pathway that their identifiers have in BiGG, VMH, KEGG or MetaCyc, so a group may be only a fragment of its pathway.
Identifiers like halk:CUU95_12670 are KEGG genes, often of other species, which seem to stand in for this genome's matching genes.

- UDP-N-acetylmuramoyl-L-alanyl-D-glutamyl-L-lysine + ATP + Ala-Ala <-> UDP-N-acetylmuramoyl-L-alanyl-D-glutamyl-L-lysyl-D-alanyl-D-alanine + ADP + Phosphate + H+ in the cytosol. Udp-N-Acetylmuramoyl-L-Alanyl-D-Glutamyl-L-Lysine:Alanyl-D-Alanine Ligase (Adp-Forming) (EC 6.3.2.10), encoded by halk:CUU95_12670 or hmo:HM1_1592 or fnt:HMPREF0405_00263 or slac:SKTS_14590.
- Bactoprenyl diphosphate + H2O -> Phosphate + 2 H+ + Undecaprenylphosphate in the cytosol. Undecaprenyl-diphosphate phosphohydrolase (EC 3.6.1.27), encoded by fnc:HMPREF0946_01298.
- Undecaprenylphosphate + UDPMurAc(oyl-L-Ala-D-gamma-Glu-L-Lys-D-Ala-D-Ala) <-> MurAc(oyl-L-Ala-D-gamma-Glu-L-Lys-D-Ala-D-Ala)-diphospho- undecaprenol + UMP in the cytosol. Udpmurac(Oyl-L-Ala-D-Gamma-Glu-L-Lys-D-Ala-D-Ala):Undecaprenyl-Phosphate Phospho-N-Acetylmuramoyl-Pentapeptide-Transferase (EC 2.7.8.13), encoded by fnc:HMPREF0946_01142.
- UDP-N-acetylmuramoyl-L-alanyl-D-glutamyl-6-carboxy-L-lysyl-D-alanyl- D-alanine + Undecaprenylphosphate <-> Undecaprenyl-diphospho-N-acetylmuramoyl-L-alanyl-D-glutamyl-meso-2-6-diaminopimeloyl-D-alanyl-D-alanine + UMP in the cytosol. Udp-N-Acetylmuramoyl-L-Alanyl-Gamma-D-Glutamyl-Meso-2,6-Diaminopimeloyl-D-Alanyl-D-Alanine:Undecaprenyl-Phosphate Phospho-N-Acetylmuramoyl-Pentapeptide-Transferase (EC 2.7.8.13), encoded by fnc:HMPREF0946_01142.
- Undecaprenyl-diphospho-N-acetylmuramoyl-L-alanyl-D-glutamyl-meso-2-6-diaminopimeloyl-D-alanyl-D-alanine + UDP-N-acetylglucosamine <-> Undecaprenyl-diphospho-N-acetylmuramoyl--N-acetylglucosamine-L-ala-D-glu-meso-2-6-diaminopimeloyl-D-ala-D-ala + UDP in the cytosol. Udp-N-Acetyl-D-Glucosamine:Undecaprenyl-Diphospho-N-Acetylmuramoyl-L-Alanyl-Gamma-D-Glutamyl-Meso-2,6-Diaminopimeloyl-D-Alanyl-D-Alanine 4-Beta-N-Acetylglucosaminlytransferase (EC 2.4.1.227), encoded by fnc:HMPREF0946_01140 or lxy:O159_16300.
- UDP-N-acetylglucosamine + MurAc(oyl-L-Ala-D-gamma-Glu-L-Lys-D-Ala-D-Ala)-diphospho- undecaprenol <-> Undecaprenyl-diphospho-N-acetylmuramoyl-(N-acetylglucosamine)-L-alanyl-gamma-D-glutamyl-L-lysyl-D-alanyl-D-alanine + UDP in the cytosol. Udp-N-Acetyl-D-Glucosamine:N-Acetyl-Alpha-D-Muramyl(Oyl-L-Ala-Gamma-D-Glu-L-Lys-D-Ala-D-Ala)-Diphosphoundecaprenol 4-Beta-N-Acetylglucosaminlytransferase (EC 2.4.1.227), encoded by fnc:HMPREF0946_01140 or lxy:O159_16300.